SRR9220662.asm1 (Gibbons-Lab/2021_microbiome_course_data): Heavy Metal Tolerance
Organism: an organism or community that the file does not name
6 reactions and 3 genes.
The model file names no subsystems; reactions are grouped by the subsystem or pathway that their identifiers have in BiGG, VMH, KEGG or MetaCyc, so a group may be only a fragment of its pathway.

- Arsenite [cytosol] + H+ [periplasm] → Arsenite [periplasm] + H+ [cytosol]. Arsenite transporter via proton antiport  periplasm, encoded by k141_59_27.
- Cadmium [cytosol] + H+ [periplasm] → Cadmium [extracellular space] + H+ [cytosol]. Cadmium  Cd2  transport out via proton antiport  cytosolexternal, encoded by k141_138_9.
- Cadmium [periplasm] + H+ [periplasm] → Cadmium [extracellular space] + H+ [cytosol]. Cadmium  Cd2  transport out via proton antiport  periplasmexternal, encoded by k141_138_9.
- Copper [cytosol] + H+ [periplasm] + Potassium [periplasm] → Copper [periplasm] + H+ [cytosol] + Potassium [cytosol]. Copper  Cu2  transport out via proton antiport  periplasm, encoded by k141_52_54.
- H+ [periplasm] + Zinc [cytosol] → H+ [cytosol] + Zinc [extracellular space]. Zinc  Zn2  transport out via proton antiport  cytosolexternal, encoded by k141_138_9.
- H+ [periplasm] + Zinc [periplasm] → H+ [cytosol] + Zinc [extracellular space]. Zinc  Zn2  transport out via proton antiport  periplasmexternal, encoded by k141_138_9.